Chlorocyclohexane and chlorobenzene degradation in an organism or community that the file does not name
Subsystem of 1496.5995.PATRIC.KEGGprot.bhi (csbl/cdifficile_diet_interactions), a genome-scale metabolic model of an organism or community that the file does not name. It holds 7 reactions and 4 genes.
The model file names no subsystems; reactions are grouped by the subsystem or pathway that their identifiers have in BiGG, VMH, KEGG or MetaCyc, so a group may be only a fragment of its pathway.
Identifiers like pla:Plav_2252 are KEGG genes, often of other species, which seem to stand in for this genome's matching genes.

- trans-4-Carboxymethylenebut-2-en-4-olide + H2O ⇌ Maleylacetate + H+ in the cytosol. 4-carboxymethylenebut-2-en-4-olide lactonohydrolase (EC 3.1.1.45), encoded by pla:Plav_2252 or mgy:MGMSRv2__3679.
- 4-Carboxymethylenebut-2-en-4-olide + H2O ⇌ H+ + Maleylacetate in the cytosol. 4-Carboxymethylenebut-2-en-4-olide lactonohydrolase (EC 3.1.1.45), encoded by pla:Plav_2252 or mgy:MGMSRv2__3679.
- 2,5-Dichloro-carboxymethylenebut-2-en-4-olide + H2O → 2,5-Dichloro-4-oxohex-2-enedioate + H+ in the cytosol. 4-carboxymethylenebut-2-en-4-olide lactonohydrolase (EC 3.1.1.45), encoded by pla:Plav_2252 or mgy:MGMSRv2__3679.
- 2,3,5-Trichlorodienelactone + H2O → 2,3,5-Trichloromaleylacetate + H+ in the cytosol. 2,3,5-trichlorodienelactone lactonohydrolase (EC 3.1.1.45), encoded by pla:Plav_2252 or mgy:MGMSRv2__3679.
- H2O + Chloroacetic acid ⇌ Cl- + H+ + Glycolate in the cytosol. Chloroacetic acid halidohydrolase (EC 3.8.1.2, 3.8.1.3), encoded by cdf:CD630_17350.
- 3-Chloro-cis,cis-muconate + H+ ⇌ Protoanemonin + CO2 + Cl- in the cytosol. rxn03691 (EC 5.5.1.1), encoded by bkw:BkAM31D_16425.
- Protoanemonin + H2O ⇌ cis-Acetylacrylate + H+ in the cytosol. Protoanemonin lactonohydrolase (EC 3.1.1.45), encoded by pla:Plav_2252 or mgy:MGMSRv2__3679.

Genes: pla:Plav_2252, mgy:MGMSRv2__3679, cdf:CD630_17350, bkw:BkAM31D_16425